glutaminyl-tRNAgln biosynthesis via transamidation in an organism or community that the file does not name
Subsystem of MAGs_co_1366 (ParkinsonLab/ChickenGIT_modeling), a genome-scale metabolic model of an organism or community that the file does not name. It holds 3 reactions and 2 genes.

1. L-Glutamine amidohydrolase (rxn00189_c0), EC 3.5.1.38, 3.5.1.2
   H2O + L-Glutamine -> NH3 + L-Glutamate  (cytosol)

2. L-Glutamate:tRNA(Glu) ligase (AMP-forming) (rxn06937_c0), EC 6.1.1.17
   ATP + L-Glutamate + tRNA-Glu -> PPi + H+ + AMP + L-Glutamyl-tRNA-Glu  (cytosol)
   Genes: MAGs_co_1366_fna103_5583_4273 or MAGs_co_1366_fna85_6900_5482

3. D-Glutamine amidohydrolase (rxn01153_c0), EC 3.5.1.38, 3.5.1.2
   H2O + D-Glutamine -> NH3 + D-Glutamate  (cytosol)

Genes: MAGs_co_1366_fna103_5583_4273, MAGs_co_1366_fna85_6900_5482